EMBL GEMs Lactococcus garvieae ATCC 49156: Folate Metabolism
Organism: Lactococcus garvieae ATCC 49156
9 reactions and 6 genes.
The model file names no subsystems; reactions are grouped by the subsystem or pathway that their identifiers have in BiGG, VMH, KEGG or MetaCyc, so a group may be only a fragment of its pathway.

- 7,8-Dihydrofolate + NADP+ <-> NADPH + Folate in the cytosol. Dihydrofolate reductase, encoded by I6G86_RS06640 [WP_004257094_1].
- ATP + Formate + 5,6,7,8-Tetrahydrofolate -> 10-Formyltetrahydrofolate + ADP + Phosphate in the cytosol. Formate-tetrahydrofolate ligase (EC 6.3.4.3), encoded by I6G86_RS08965 [WP_004258657_1] or WP_014024582.1.
- H2O + 5,10-Methenyltetrahydrofolate <-> 10-Formyltetrahydrofolate + H+ in the cytosol. Methenyltetrahydrofolate cyclohydrolase (EC 3.5.4.9), encoded by I6G86_RS08965 [WP_004258657_1] or WP_014024582.1.
- Glycolaldehyde + H2O + NAD+ -> Glycolate + 2 H+ + NADH in the cytosol. Glycolaldehyde dehydrogenase (EC 1.2.1.21), no gene assigned.
- ATP + 2 Amino 4 hydroxy 6 hydroxymethyl 7 8 dihydropteridine -> AMP + H+ + 2 Amino 4 hydroxy 6 hydroxymethyl 7 8 dihydropteridine diphosphate in the cytosol. 2-amino-4-hydroxy-6-hydroxymethyldihydropteridine diphosphokinase, no gene assigned.
- 4-Aminobenzoate + 2 Amino 4 hydroxy 6 hydroxymethyl 7 8 dihydropteridine diphosphate -> Dihydropteroate + Diphosphate in the cytosol. Dihydropteroate synthase (EC 2.5.1.15), encoded by WP_014024825.1.
- 5,10-Methylenetetrahydrofolate + NADP+ <-> 5,10-Methenyltetrahydrofolate + NADPH in the cytosol. Methylenetetrahydrofolate dehydrogenase (NADP) (EC 1.5.1.5), encoded by I6G86_RS08965 [WP_004258657_1].
- H2O + 5,10-Methenyltetrahydrofolate -> 5-Formyltetrahydrofolate + H+ in the cytosol. Tetrahydrofolate aminomethyltransferase (EC 2.1.2.10), encoded by WP_014025247.1.
- 5-Formyltetrahydrofolate + ATP -> ADP + 5,10-Methenyltetrahydrofolate + Phosphate in the cytosol. 5 formethyltetrahydrofolate cyclo ligase (EC 6.3.3.2), encoded by WP_014024128.1.